Pathway: Carbon fixation in photosynthetic organisms - Enterobacter cloacae subsp. cloacae ATCC 13047
KEGG pathway enc00710
Organism: Enterobacter cloacae subsp. cloacae ATCC 13047 (Prokaryotes > Bacteria > Enterobacteria > Enterobacter)
Genes are placed on KEGG's reference pathway by orthology. The organism may not use every step.
Class: Metabolism > Energy metabolism

CAM (Crassulacean acid metabolism), dark (module M00168, complete in this genome)
Step 1: Phosphoenolpyruvate + CO2 => Oxaloacetate. Orthophosphate + Oxaloacetate <=> H2O + Phosphoenolpyruvate + CO2 (R00345, EC 4.1.1.31). Catalysed by phosphoenolpyruvate carboxylase: ECL_05032.
Step 2: Oxaloacetate => (S)-Malate. (S)-Malate + NAD+ <=> Oxaloacetate + NADH + H+ (R00342, EC 1.1.1.37). Catalysed by malate dehydrogenase: ECL_04617.

Reductive pentose phosphate cycle (Calvin cycle) (module M00165, partly present)
Step 1: CO2 + D-Ribulose 1,5-bisphosphate => 3-Phospho-D-glycerate. Reaction R00024. No gene is listed for this step.
Step 2: 3-Phospho-D-glycerate => 3-Phospho-D-glyceroyl phosphate. ATP + 3-Phospho-D-glycerate <=> ADP + 3-Phospho-D-glyceroyl phosphate (R01512, EC 2.7.2.3). Catalysed by phosphoglycerate kinase: ECL_04246.
Step 3: 3-Phospho-D-glyceroyl phosphate => D-Glyceraldehyde 3-phosphate. D-Glyceraldehyde 3-phosphate + Orthophosphate + NAD+ <=> 3-Phospho-D-glyceroyl phosphate + NADH + H+ (R01061, EC 1.2.1.12). Catalysed by glyceraldehyde 3-phosphate dehydrogenase (phosphorylating): ECL_01526, ECL_02081, ECL_02470.
Step 4: D-Glyceraldehyde 3-phosphate <=> Glycerone phosphate (R01015, EC 5.3.1.1). Catalysed by triosephosphate isomerase (TIM): ECL_05057.
Step 5: D-Glyceraldehyde 3-phosphate + Glycerone phosphate => D-Fructose 1,6-bisphosphate. D-Fructose 1,6-bisphosphate <=> Glycerone phosphate + D-Glyceraldehyde 3-phosphate (R01068, EC 4.1.2.13). Catalysed by fructose-bisphosphate aldolase, class II: ECL_00340, ECL_04245; fructose-bisphosphate aldolase, class I: ECL_03410.
Step 6: D-Fructose 1,6-bisphosphate => D-Fructose 6-phosphate. D-Fructose 1,6-bisphosphate + H2O <=> D-Fructose 6-phosphate + Orthophosphate (R00762, EC 3.1.3.11). Catalysed by fructose-1,6-bisphosphatase II: ECL_05052; fructose-1,6-bisphosphatase I: ECL_00637.
Step 7: D-Fructose 6-phosphate + D-Glyceraldehyde 3-phosphate <=> D-Erythrose 4-phosphate + D-Xylulose 5-phosphate (R01067, EC 2.2.1.1). Catalysed by transketolase: ECL_03642, ECL_03643, ECL_03762, ECL_03992, ECL_03993, ECL_04248.
Step 8: D-Erythrose 4-phosphate + Glycerone phosphate => Sedoheptulose 1,7-bisphosphate. Sedoheptulose 1,7-bisphosphate <=> Glycerone phosphate + D-Erythrose 4-phosphate (R01829, EC 4.1.2.13). Catalysed by fructose-bisphosphate aldolase, class II: ECL_00340, ECL_04245; fructose-bisphosphate aldolase, class I: ECL_03410.
Step 9: From the product of step 7: D-Erythrose 4-phosphate + D-Fructose 6-phosphate => Sedoheptulose 7-phosphate + D-Glyceraldehyde 3-phosphate. Sedoheptulose 7-phosphate + D-Glyceraldehyde 3-phosphate <=> D-Erythrose 4-phosphate + D-Fructose 6-phosphate (R08575, EC 2.2.1.2). Catalysed by transaldolase: ECL_00821, ECL_03761.
Step 10: From the product of step 8: Sedoheptulose 1,7-bisphosphate => Sedoheptulose 7-phosphate. Reaction R01845. No gene is listed for this step.
Step 11: Sedoheptulose 7-phosphate + D-Glyceraldehyde 3-phosphate <=> D-Ribose 5-phosphate + D-Xylulose 5-phosphate (R01641, EC 2.2.1.1). Catalysed by transketolase: ECL_03642, ECL_03643, ECL_03762, ECL_03992, ECL_03993, ECL_04248.
Step 12: D-Ribose 5-phosphate <=> D-Ribulose 5-phosphate (R01056, EC 5.3.1.6). Catalysed by ribose 5-phosphate isomerase A: ECL_04240.
Step 13: From the product of step 11: D-Xylulose 5-phosphate => D-Ribulose 5-phosphate. D-Ribulose 5-phosphate <=> D-Xylulose 5-phosphate (R01529, EC 5.1.3.1). Catalysed by ribulose-phosphate 3-epimerase: ECL_04748.
Step 14: D-Ribulose 5-phosphate => D-Ribulose 1,5-bisphosphate. ATP + D-Ribulose 5-phosphate <=> ADP + D-Ribulose 1,5-bisphosphate (R01523, EC 2.7.1.19). Catalysed by phosphoribulokinase: ECL_04731.

Further reactions
* Oxaloacetate => Phosphoenolpyruvate. ATP + Oxaloacetate <=> ADP + Phosphoenolpyruvate + CO2 (R00341, EC 4.1.1.49). Catalysed by phosphoenolpyruvate carboxykinase (ATP): ECL_04766.
* (S)-Malate <=> Pyruvate + CO2. (S)-Malate + NADP+ <=> Pyruvate + CO2 + NADPH + H+ (R00216, EC 1.1.1.40). Catalysed by malate dehydrogenase (oxaloacetate-decarboxylating)(NADP+): ECL_03760.

Modules complete in this genome
* CAM (Crassulacean acid metabolism), dark (M00168)
